Thiamine metabolism - Anaplasma phagocytophilum Dog2
KEGG pathway apd00730
Organism: Anaplasma phagocytophilum Dog2 (Prokaryotes > Bacteria > Alphaproteobacteria > Anaplasma)
Derived from the reference map by orthology, which does not show that the pathway is active here.
Class: Metabolism > Metabolism of cofactors and vitamins

Thiamine biosynthesis, prokaryotes, AIR (+ DXP/glycine) => TMP/TPP (module M00895, partly present):
Step 1: Sulfur-carrier protein => Adenylyl-[sulfur-carrier protein]. Reaction R07459. No gene is listed for this step.
Step 2: Adenylyl-[sulfur-carrier protein] => Thiocarboxy-[sulfur-carrier protein]. Reaction R07461. No gene is listed for this step.
Step 3: New starting compound: Glycine => Iminoglycine. Glycine + Oxygen <=> Iminoglycine + Hydrogen peroxide (R07463, EC 1.4.3.19). Catalysed by glycine oxidase: YYY_01560.
Step 4: 1-Deoxy-D-xylulose 5-phosphate + Iminoglycine + Thiocarboxy-[sulfur-carrier protein] => 2-[(2R,5Z)-2-Carboxy-4-methylthiazol-5(2H)-ylidene]ethyl phosphate. 1-Deoxy-D-xylulose 5-phosphate + Iminoglycine + Thiocarboxy-[sulfur-carrier protein] <=> 2-[(2R,5Z)-2-Carboxy-4-methylthiazol-5(2H)-ylidene]ethyl phosphate + Sulfur-carrier protein + 2 H2O (R10247, EC 2.8.1.10). Catalysed by thiazole synthase: YYY_00340.
Step 5: 2-[(2R,5Z)-2-Carboxy-4-methylthiazol-5(2H)-ylidene]ethyl phosphate => 2-(2-Carboxy-4-methylthiazol-5-yl)ethyl phosphate. Reaction R09977. No gene is listed for this step.
Step 6: New starting compound: Aminoimidazole ribotide => 4-Amino-2-methyl-5-(phosphooxymethyl)pyrimidine. Aminoimidazole ribotide + S-Adenosyl-L-methionine <=> 4-Amino-2-methyl-5-(phosphooxymethyl)pyrimidine + 5'-Deoxyadenosine + L-Methionine + Formate + CO (R03472, EC 4.1.99.17). Catalysed by phosphomethylpyrimidine synthase: YYY_02850.
Step 7: 4-Amino-2-methyl-5-(phosphooxymethyl)pyrimidine => 4-Amino-5-hydroxymethyl-2-methylpyrimidine diphosphate. ATP + 4-Amino-2-methyl-5-(phosphooxymethyl)pyrimidine <=> ADP + 4-Amino-5-hydroxymethyl-2-methylpyrimidine diphosphate (R04509, EC 2.7.4.7). Catalysed by hydroxymethylpyrimidine/phosphomethylpyrimidine kinase: YYY_04575.
Step 8: 4-Amino-5-hydroxymethyl-2-methylpyrimidine diphosphate + 2-(2-Carboxy-4-methylthiazol-5-yl)ethyl phosphate => Thiamin monophosphate. 4-Amino-5-hydroxymethyl-2-methylpyrimidine diphosphate + 2-(2-Carboxy-4-methylthiazol-5-yl)ethyl phosphate <=> Thiamin monophosphate + Diphosphate + CO2 (R10712, EC 2.5.1.3). Catalysed by thiamine-phosphate pyrophosphorylase: YYY_04415.
Step 9: Thiamin monophosphate => Thiamin diphosphate. ATP + Thiamin monophosphate <=> ADP + Thiamin diphosphate (R00617, EC 2.7.4.16). Catalysed by thiamine-monophosphate kinase: YYY_03455.

Thiamine salvage pathway, HMP/HET => TMP (module M00899, partly present):
Step 1: 5-(2-Hydroxyethyl)-4-methylthiazole => 4-Methyl-5-(2-phosphooxyethyl)thiazole. Reaction R04448. No gene is listed for this step.
Step 2: New starting compound: 4-Amino-5-hydroxymethyl-2-methylpyrimidine => 4-Amino-2-methyl-5-(phosphooxymethyl)pyrimidine. ATP + 4-Amino-5-hydroxymethyl-2-methylpyrimidine <=> ADP + 4-Amino-2-methyl-5-(phosphooxymethyl)pyrimidine (R03471, EC 2.7.1.49). Catalysed by hydroxymethylpyrimidine/phosphomethylpyrimidine kinase: YYY_04575.
Step 3: 4-Amino-2-methyl-5-(phosphooxymethyl)pyrimidine => 4-Amino-5-hydroxymethyl-2-methylpyrimidine diphosphate. Reaction R04509 (YYY_04575), as in step 7 of module M00895.
Step 4: 4-Amino-5-hydroxymethyl-2-methylpyrimidine diphosphate + 4-Methyl-5-(2-phosphooxyethyl)thiazole => Thiamin monophosphate. 4-Amino-5-hydroxymethyl-2-methylpyrimidine diphosphate + 4-Methyl-5-(2-phosphooxyethyl)thiazole <=> Diphosphate + Thiamin monophosphate (R03223, EC 2.5.1.3). Catalysed by thiamine-phosphate pyrophosphorylase: YYY_04415.

Further reactions:
Thiamin diphosphate => Thiamin triphosphate. Thiamin diphosphate + ADP <=> Thiamin triphosphate + AMP (R11319, EC 2.7.4.3). Catalysed by adenylate kinase: YYY_01445.
[Enzyme]-cysteine + L-Cysteine => [Enzyme]-S-sulfanylcysteine. [Enzyme]-cysteine + L-Cysteine <=> [Enzyme]-S-sulfanylcysteine + L-Alanine (R07460, EC 2.8.1.7). Catalysed by cysteine desulfurase: YYY_03185, YYY_03190.
